# Nucleotide metabolism - Geoalkalibacter subterraneus
KEGG pathway gsb01232
Organism: Geoalkalibacter subterraneus (Prokaryotes > Bacteria > Thermodesulfobacteriota > Geoalkalibacter)
The steps and any description are KEGG's general ones. This genome's genes are matched to them by orthology.
Class: Pathway map

[Guanine ribonucleotide biosynthesis, IMP => GDP,GTP (module M00050, complete in this genome)]
(1) IMP => Xanthosine 5'-phosphate. IMP + NAD+ + H2O <=> Xanthosine 5'-phosphate + NADH + H+ (R01130, EC 1.1.1.205). Catalysed by IMP dehydrogenase: GSUB_10605.
(2) Xanthosine 5'-phosphate => GMP. ATP + Xanthosine 5'-phosphate + Ammonia <=> AMP + Diphosphate + GMP (R01230, EC 6.3.5.2). Catalysed by GMP synthase (glutamine-hydrolysing): guaA (GSUB_10600). Alternatively: ATP + Xanthosine 5'-phosphate + L-Glutamine + H2O <=> AMP + Diphosphate + GMP + L-Glutamate (R01231, EC 6.3.5.2). Catalysed by GMP synthase (glutamine-hydrolysing): guaA.
(3) GMP <=> GDP. ATP + GMP <=> ADP + GDP (R00332, EC 2.7.4.8). Catalysed by guanylate kinase: GSUB_10315.
(4) GDP <=> GTP. ATP + GDP <=> ADP + GTP (R00330, EC 2.7.4.6). Catalysed by nucleoside-diphosphate kinase: GSUB_04660.

[Pyrimidine ribonucleotide biosynthesis, UMP => UDP/UTP,CDP/CTP (module M00052, complete in this genome)]
(1) UMP <=> UDP. ATP + UMP <=> ADP + UDP (R00158, EC 2.7.4.22). Catalysed by uridylate kinase: pyrH (GSUB_10970).
(2) UDP <=> UTP. ATP + UDP <=> ADP + UTP (R00156, EC 2.7.4.6). Catalysed by nucleoside-diphosphate kinase: GSUB_04660.
(3) UTP => CTP. ATP + UTP + Ammonia <=> ADP + Orthophosphate + CTP (R00571, EC 6.3.4.2). Catalysed by CTP synthase: pyrG (GSUB_11100). Alternatively: ATP + UTP + L-Glutamine + H2O <=> ADP + Orthophosphate + CTP + L-Glutamate (R00573, EC 6.3.4.2). Catalysed by CTP synthase: pyrG.
(4) CTP <=> CDP. ATP + CDP <=> ADP + CTP (R00570, EC 2.7.4.6). Catalysed by nucleoside-diphosphate kinase: GSUB_04660.

[Adenine ribonucleotide biosynthesis, IMP => ADP,ATP (module M00049, complete in this genome)]
(1) IMP => N6-(1,2-Dicarboxyethyl)-AMP. GTP + IMP + L-Aspartate <=> GDP + Orthophosphate + N6-(1,2-Dicarboxyethyl)-AMP (R01135, EC 6.3.4.4). Catalysed by adenylosuccinate synthase: GSUB_13890.
(2) N6-(1,2-Dicarboxyethyl)-AMP => AMP. N6-(1,2-Dicarboxyethyl)-AMP <=> Fumarate + AMP (R01083, EC 4.3.2.2). Catalysed by adenylosuccinate lyase: GSUB_09390.
(3) AMP <=> ADP. ATP + AMP <=> 2 ADP (R00127, EC 2.7.4.3). Catalysed by adenylate kinase: GSUB_12545.
(4) ADP <=> ATP. ATP + NDP <=> ADP + Nucleoside triphosphate (R00331, EC 2.7.4.6). Catalysed by nucleoside-diphosphate kinase: GSUB_04660.

[Deoxyribonucleotide biosynthesis, ADP/GDP/CDP/UDP => dATP/dGTP/dCTP/dUTP (module M00053, partly present)]
(1) ADP => dADP. dADP + Thioredoxin disulfide + H2O <=> Thioredoxin + ADP (R02017, EC 1.17.4.1). Catalysed by ribonucleoside-diphosphate reductase alpha chain: GSUB_06360.
(2) dADP <=> dATP. ATP + dADP <=> ADP + dATP (R01137, EC 2.7.4.6). Catalysed by nucleoside-diphosphate kinase: GSUB_04660.
(3) New starting compound: GDP => dGDP. dGDP + Thioredoxin disulfide + H2O <=> GDP + Thioredoxin (R02019, EC 1.17.4.1). Catalysed by ribonucleoside-diphosphate reductase alpha chain: GSUB_06360.
(4) dGDP <=> dGTP. ATP + dGDP <=> ADP + dGTP (R01857, EC 2.7.4.6). Catalysed by nucleoside-diphosphate kinase: GSUB_04660.
(5) New starting compound: CDP => dCDP. dCDP + Thioredoxin disulfide + H2O <=> Thioredoxin + CDP (R02024, EC 1.17.4.1). Catalysed by ribonucleoside-diphosphate reductase alpha chain: GSUB_06360.
(6) dCDP <=> dCTP. ATP + dCDP <=> ADP + dCTP (R02326, EC 2.7.4.6). Catalysed by nucleoside-diphosphate kinase: GSUB_04660.
(7) New starting compound: UDP <=> dUDP. dUDP + Thioredoxin disulfide + H2O <=> Thioredoxin + UDP (R02018, EC 1.17.4.1). Catalysed by ribonucleoside-diphosphate reductase alpha chain: GSUB_06360.
(8) dUDP <=> dUTP. ATP + dUDP <=> ADP + dUTP (R02331, EC 2.7.4.6). Catalysed by nucleoside-diphosphate kinase: GSUB_04660.

[Pyrimidine deoxyribonucleotide biosynthesis, UDP => dTTP (module M00938, partly present)]
(1) UDP <=> dUDP. Reaction R02018 (GSUB_06360), as in step 7 of module M00053.
(2) dUDP <=> dUTP. Reaction R02331 (GSUB_04660), as in step 8 of module M00053.
(3) dUTP => dUMP. dUTP + H2O <=> dUMP + Diphosphate (R02100, EC 3.6.1.23). Catalysed by dUTP diphosphatase: GSUB_06915.
(4) dUMP => dTMP. 5,10-Methylenetetrahydrofolate + dUMP + NADPH + H+ <=> Tetrahydrofolate + dTMP + NADP+ (R06613, EC 2.1.1.148). Catalysed by thymidylate synthase (FAD): GSUB_02500.
(5) dTMP => dTDP. ATP + dTMP <=> ADP + dTDP (R02094, EC 2.7.4.9). Catalysed by dTMP kinase: GSUB_07515, GSUB_17495.
(6) dTDP <=> dTTP. ATP + dTDP <=> ADP + dTTP (R02093, EC 2.7.4.6). Catalysed by nucleoside-diphosphate kinase: GSUB_04660.

[Adenine ribonucleotide degradation, AMP => Urate (module M00958, partly present)]
(1) AMP => IMP. Reaction R00181. No gene is listed for this step.
(2) IMP => Inosine. IMP + H2O <=> Inosine + Orthophosphate (R01126, EC 3.1.3.5). Catalysed by 5'/3'-nucleotidase: GSUB_07780.
(3) From the substrate of step 1: AMP => Adenosine. AMP + H2O <=> Adenosine + Orthophosphate (R00183, EC 3.1.3.5). Catalysed by 5'/3'-nucleotidase: GSUB_07780.
(4) Adenosine => Inosine. Adenosine + H2O <=> Inosine + Ammonia (R01560, EC 3.5.4.4). Catalysed by purine-nucleoside/S-methyl-5'-thioadenosine phosphorylase / adenosine deaminase: GSUB_02710.
(5) Inosine <=> Hypoxanthine. Inosine + Orthophosphate <=> Hypoxanthine + alpha-D-Ribose 1-phosphate (R01863, EC 2.4.2.1). Catalysed by purine-nucleoside/S-methyl-5'-thioadenosine phosphorylase / adenosine deaminase: GSUB_02710.
(6) Hypoxanthine => Xanthine. Hypoxanthine + NAD+ + H2O <=> Xanthine + NADH + H+ (R01768, EC 1.17.1.4). Catalysed by xanthine dehydrogenase YagT iron-sulfur-binding subunit: GSUB_04195.
(7) Xanthine => Urate. Xanthine + NAD+ + H2O <=> Urate + NADH + H+ (R02103, EC 1.17.1.4). Catalysed by xanthine dehydrogenase YagT iron-sulfur-binding subunit: GSUB_04195.

[Guanine ribonucleotide degradation, GMP => Urate (module M00959, partly present)]
(1) GMP => Guanosine. GMP + H2O <=> Guanosine + Orthophosphate (R01227, EC 3.1.3.5). Catalysed by 5'/3'-nucleotidase: GSUB_07780.
(2) Guanosine <=> Guanine. Guanosine + Orthophosphate <=> Guanine + alpha-D-Ribose 1-phosphate (R02147, EC 2.4.2.1). Catalysed by purine-nucleoside/S-methyl-5'-thioadenosine phosphorylase / adenosine deaminase: GSUB_02710.
(3) Guanine => Xanthine. Guanine + H2O <=> Xanthine + Ammonia (R01676, EC 3.5.4.3). Catalysed by guanine deaminase: GSUB_11500.
(4) Xanthine => Urate. Reaction R02103 (GSUB_04195), as in step 7 of module M00958.

[Further reactions]
* Adenine <=> AMP. AMP + Diphosphate <=> Adenine + 5-Phospho-alpha-D-ribose 1-diphosphate (R00190, EC 2.4.2.7). Catalysed by adenine phosphoribosyltransferase: GSUB_07810.
* Hypoxanthine => IMP. IMP + Diphosphate <=> Hypoxanthine + 5-Phospho-alpha-D-ribose 1-diphosphate (R01132, EC 2.4.2.8). Catalysed by hypoxanthine phosphoribosyltransferase: GSUB_11660.
* GMP => IMP. IMP + Ammonia + NADP+ <=> GMP + NADPH + H+ (R01134, EC 1.7.1.7). Catalysed by GMP reductase: GSUB_03260.
* dGTP => Deoxyguanosine. dGTP + H2O <=> Deoxyguanosine + Triphosphate (R01856, EC 3.1.5.1). Catalysed by dGTPase: GSUB_08895, GSUB_11195.
* dGMP => Deoxyguanosine. dGMP + H2O <=> Deoxyguanosine + Orthophosphate (R01968, EC 3.1.3.5). Catalysed by 5'/3'-nucleotidase: GSUB_07780.
* Guanine => GMP. GMP + Diphosphate <=> Guanine + 5-Phospho-alpha-D-ribose 1-diphosphate (R01229, EC 2.4.2.8). Catalysed by hypoxanthine phosphoribosyltransferase: GSUB_11660.
* dGMP <=> dGDP. ATP + dGMP <=> ADP + dGDP (R02090, EC 2.7.4.8). Catalysed by guanylate kinase: GSUB_10315.
* Uracil => UMP. UMP + Diphosphate <=> Uracil + 5-Phospho-alpha-D-ribose 1-diphosphate (R00966, EC 2.4.2.9). Catalysed by uracil phosphoribosyltransferase: upp (GSUB_01495); pyrimidine operon attenuation protein / uracil phosphoribosyltransferase: GSUB_09185.
* UMP => Uridine. UMP + H2O <=> Uridine + Orthophosphate (R00963, EC 3.1.3.5). Catalysed by 5'/3'-nucleotidase: GSUB_07780.
* CMP => Cytidine. CMP + H2O <=> Cytidine + Orthophosphate (R00511, EC 3.1.3.5). Catalysed by 5'/3'-nucleotidase: GSUB_07780.
* CMP <=> CDP. ATP + CMP <=> ADP + CDP (R00512, EC 2.7.4.25). Catalysed by CMP/dCMP kinase: GSUB_10785.
* dCMP => dUMP. dCMP + H2O <=> dUMP + Ammonia (R01663, EC 3.5.4.12). Catalysed by dCMP deaminase: GSUB_07690.
* dUMP => dUDP. ATP + dUMP <=> ADP + dUDP (R02098, EC 2.7.4.9). Catalysed by dTMP kinase: GSUB_07515, GSUB_17495.
* dUMP => Deoxyuridine. dUMP + H2O <=> Deoxyuridine + Orthophosphate (R02102, EC 3.1.3.5). Catalysed by 5'/3'-nucleotidase: GSUB_07780.
* dCMP => Deoxycytidine. dCMP + H2O <=> Deoxycytidine + Orthophosphate (R01664, EC 3.1.3.5). Catalysed by 5'/3'-nucleotidase: GSUB_07780.
* dCMP <=> dCDP. ATP + dCMP <=> ADP + dCDP (R01665, EC 2.7.4.25). Catalysed by CMP/dCMP kinase: GSUB_10785.
* dTMP => Thymidine. dTMP + H2O <=> Thymidine + Orthophosphate (R01569, EC 3.1.3.5). Catalysed by 5'/3'-nucleotidase: GSUB_07780.
* dTTP => dTMP. dTTP + H2O <=> dTMP + Diphosphate (R11323, EC 3.6.1.9). Catalysed by nucleoside triphosphate diphosphatase: GSUB_07635.
* Adenosine <=> Adenine. Adenosine + Orthophosphate <=> Adenine + alpha-D-Ribose 1-phosphate (R01561, EC 2.4.2.1). Catalysed by purine-nucleoside/S-methyl-5'-thioadenosine phosphorylase / adenosine deaminase: GSUB_02710.
* Xanthine => Xanthosine 5'-phosphate. Xanthosine 5'-phosphate + Diphosphate <=> Xanthine + 5-Phospho-alpha-D-ribose 1-diphosphate (R02142, EC 2.4.2.8). Catalysed by hypoxanthine phosphoribosyltransferase: GSUB_11660.
* Xanthosine 5'-phosphate => Xanthosine. Xanthosine 5'-phosphate + H2O <=> Xanthosine + Orthophosphate (R02719, EC 3.1.3.5). Catalysed by 5'/3'-nucleotidase: GSUB_07780.
* ATP => AMP. ATP + H2O <=> AMP + Diphosphate (R00087, EC 3.6.1.9). Catalysed by nucleoside triphosphate diphosphatase: GSUB_07635.
* ATP => dATP. ATP + Formate <=> dATP + CO2 + H2O (R11634, EC 1.1.98.6). Catalysed by ribonucleoside-triphosphate reductase (formate): GSUB_02760, GSUB_16870.
* GTP => GMP. GTP + H2O <=> GMP + Diphosphate (R00426, EC 3.6.1.9). Catalysed by nucleoside triphosphate diphosphatase: GSUB_07635.
* GTP => dGTP. GTP + Formate <=> dGTP + CO2 + H2O (R11633, EC 1.1.98.6). Catalysed by ribonucleoside-triphosphate reductase (formate): GSUB_02760, GSUB_16870.
* UTP => UMP. UTP + H2O <=> UMP + Diphosphate (R00662, EC 3.6.1.9). Catalysed by nucleoside triphosphate diphosphatase: GSUB_07635.
* UTP => dUTP. UTP + Formate <=> dUTP + CO2 + H2O (R11635, EC 1.1.98.6). Catalysed by ribonucleoside-triphosphate reductase (formate): GSUB_02760, GSUB_16870.
* CTP => CMP. CTP + H2O <=> CMP + Diphosphate (R00515, EC 3.6.1.9). Catalysed by nucleoside triphosphate diphosphatase: GSUB_07635.
* CTP => dCTP. CTP + Formate <=> dCTP + CO2 + H2O (R11636, EC 1.1.98.6). Catalysed by ribonucleoside-triphosphate reductase (formate): GSUB_02760, GSUB_16870.
* XTP => Xanthosine 5'-phosphate. XTP + H2O <=> Xanthosine 5'-phosphate + Diphosphate (R02720, EC 3.6.1.66). Catalysed by XTP/dITP diphosphohydrolase: GSUB_04625.
* dIDP <=> dITP. ATP + dIDP <=> ADP + dITP (R03530, EC 2.7.4.6). Catalysed by nucleoside-diphosphate kinase: GSUB_04660.
* dITP => 2'-Deoxyinosine 5'-phosphate. dITP + H2O <=> 2'-Deoxyinosine 5'-phosphate + Diphosphate (R03531, EC 3.6.1.66). Catalysed by XTP/dITP diphosphohydrolase: GSUB_04625.
* 2'-Deoxyinosine 5'-phosphate => Deoxyinosine. 2'-Deoxyinosine 5'-phosphate + H2O <=> Deoxyinosine + Orthophosphate (R12958, EC 3.1.3.5). Catalysed by 5'/3'-nucleotidase: GSUB_07780.
* IDP <=> ITP. ATP + IDP <=> ADP + ITP (R00722, EC 2.7.4.6). Catalysed by nucleoside-diphosphate kinase: GSUB_04660.
* dAMP <=> dADP. ATP + dAMP <=> ADP + dADP (R01547, EC 2.7.4.3). Catalysed by adenylate kinase: GSUB_12545.
* dAMP => Deoxyadenosine. dAMP + H2O <=> Deoxyadenosine + Orthophosphate (R02088, EC 3.1.3.5). Catalysed by 5'/3'-nucleotidase: GSUB_07780.

[Modules complete in this genome]
* Adenine ribonucleotide biosynthesis, IMP => ADP,ATP (M00049)
* Guanine ribonucleotide biosynthesis, IMP => GDP,GTP (M00050)
* Pyrimidine ribonucleotide biosynthesis, UMP => UDP/UTP,CDP/CTP (M00052)
